One subsystem of Latilactobacillus_fuchuensis_ELA214068_testmultiplegenomes (TheMEMOLab/SalmonMicrobialGenomeAtlas_SMGA), a genome-scale metabolic model of Latilactobacillus fuchuensis: 15 reactions and 24 genes.
The model file names no subsystems; reactions are grouped by the subsystem or pathway that their identifiers have in BiGG, VMH, KEGG or MetaCyc, so a group may be only a fragment of its pathway.

reaction | equation | compartment | EC | gene rule | PMID
2 phospho D glycerate hydro lyase phosphoenolpyruvate forming | D-Glycerate 2-phosphate ⇌ H2O + Phosphoenolpyruvate | cytosol | 4.2.1.11 | Latilactobacillus_fuchuensis_ELA214068__testmultiplegenomes.RAST.CDS.1034 | -
ATP pyruvate 2 O phosphotransferase | H+ + ADP + Phosphoenolpyruvate → ATP + Pyruvate | cytosol | 2.7.1.40 | Latilactobacillus_fuchuensis_ELA214068__testmultiplegenomes.RAST.CDS.1069 | -
pyruvate thiamin diphosphate acetaldehydetransferase decarboxylating | H+ + Pyruvate + Thiamine diphosphate → Hydroxy ethyl Thiamin diphosphate + CO2 | cytosol | 1.2.4.1, 2.2.1.6, 4.1.1.1 | Latilactobacillus_fuchuensis_ELA214068__testmultiplegenomes.RAST.CDS.558 or (Latilactobacillus_fuchuensis_ELA214068__testmultiplegenomes.RAST.CDS.1118 and Latilactobacillus_fuchuensis_ELA214068__testmultiplegenomes.RAST.CDS.1117) | -
R03270 | Hydroxy ethyl Thiamin diphosphate + Lipoamide → Thiamine diphosphate + S-Acetyldihydrolipoamide | cytosol | 1.2.4.1 | Latilactobacillus_fuchuensis_ELA214068__testmultiplegenomes.RAST.CDS.1118 and Latilactobacillus_fuchuensis_ELA214068__testmultiplegenomes.RAST.CDS.1117 | -
acetyl CoA enzyme N6 dihydrolipoyllysine S acetyltransferase | Coenzyme A + S-Acetyldihydrolipoamide → Acetyl-CoA + Dihydrolipoamide | cytosol | 2.3.1.12 | Latilactobacillus_fuchuensis_ELA214068__testmultiplegenomes.RAST.CDS.1116 | -
S Lactate NAD plus oxidoreductase | Nicotinamide adenine dinucleotide + L-Lactate ⇌ H+ + Pyruvate + Nicotinamide adenine dinucleotide - reduced | cytosol | 1.1.1.27 | Latilactobacillus_fuchuensis_ELA214068__testmultiplegenomes.RAST.CDS.766 or Latilactobacillus_fuchuensis_ELA214068__testmultiplegenomes.RAST.CDS.650 | -
ethanol NAD plus oxidoreductase | Nicotinamide adenine dinucleotide + Ethanol ⇌ H+ + Nicotinamide adenine dinucleotide - reduced + Acetaldehyde | cytosol | 1.1.1.1, 1.1.1.71 | Latilactobacillus_fuchuensis_ELA214068__testmultiplegenomes.RAST.CDS.396 or Latilactobacillus_fuchuensis_ELA214068__testmultiplegenomes.RAST.CDS.455 or Latilactobacillus_fuchuensis_ELA214068__testmultiplegenomes.RAST.CDS.1317 or Latilactobacillus_fuchuensis_ELA214068__testmultiplegenomes.RAST.CDS.1166 | -
D glyceraldehyde 3 phosphate aldose ketose isomerase | Glyceraldehyde 3-phosphate ⇌ Dihydroxyacetone phosphate | cytosol | 5.3.1.1 | Latilactobacillus_fuchuensis_ELA214068__testmultiplegenomes.RAST.CDS.1035 | -
D glyceraldehyde 3 phosphate NAD plus oxidoreductase phosphorylating | Phosphate + Nicotinamide adenine dinucleotide + Glyceraldehyde 3-phosphate ⇌ H+ + Nicotinamide adenine dinucleotide - reduced + 3-Phospho-D-glyceroyl phosphate | cytosol | 1.2.1.12, 1.2.1.59 | Latilactobacillus_fuchuensis_ELA214068__testmultiplegenomes.RAST.CDS.1037 | -
ATP 3 phospho D glycerate 1 phosphotransferase | ATP + 3-Phospho-D-glycerate ⇌ ADP + 3-Phospho-D-glyceroyl phosphate | cytosol | 2.7.2.3 | Latilactobacillus_fuchuensis_ELA214068__testmultiplegenomes.RAST.CDS.1036 | -
2 Phospho D glycerate 2 3 phosphomutase | D-Glycerate 2-phosphate ⇌ 3-Phospho-D-glycerate | cytosol | 5.4.2.1, 5.4.2.11, 5.4.2.12 | Latilactobacillus_fuchuensis_ELA214068__testmultiplegenomes.RAST.CDS.369 or Latilactobacillus_fuchuensis_ELA214068__testmultiplegenomes.RAST.CDS.847 | -
D glucose 1 epimerase | D-Glucose ⇌ glc_bD | cytosol | 5.1.3.3 | Latilactobacillus_fuchuensis_ELA214068__testmultiplegenomes.RAST.CDS.1800 or Latilactobacillus_fuchuensis_ELA214068__testmultiplegenomes.RAST.CDS.1818 | -
Arbutin 6 phosphate glucohydrolase | H2O + Arbutin 6-phosphate → Beta D glucose 6 phosphate + Hydroquinone | cytosol | 3.2.1.86 | Latilactobacillus_fuchuensis_ELA214068__testmultiplegenomes.RAST.CDS.1669 or Latilactobacillus_fuchuensis_ELA214068__testmultiplegenomes.RAST.CDS.697 or Latilactobacillus_fuchuensis_ELA214068__testmultiplegenomes.RAST.CDS.1661 or Latilactobacillus_fuchuensis_ELA214068__testmultiplegenomes.RAST.CDS.158 | -
beta D Glucose 6 phosphate ketol isomerase | Beta D glucose 6 phosphate ⇌ D-Fructose 6-phosphate | cytosol | 5.3.1.9 | Latilactobacillus_fuchuensis_ELA214068__testmultiplegenomes.RAST.CDS.1573 | -
Salicin 6 phosphate glucohydrolase | H2O + salc6p → Beta D glucose 6 phosphate + 2 Hydroxymethyl phenol | cytosol | 3.2.1.86 | Latilactobacillus_fuchuensis_ELA214068__testmultiplegenomes.RAST.CDS.697 or Latilactobacillus_fuchuensis_ELA214068__testmultiplegenomes.RAST.CDS.1661 or Latilactobacillus_fuchuensis_ELA214068__testmultiplegenomes.RAST.CDS.158 or Latilactobacillus_fuchuensis_ELA214068__testmultiplegenomes.RAST.CDS.1669 | -

Subsystem: Glycolysis / Gluconeogenesis